# Lipoic acid metabolism - Alteromonas australica DE170
KEGG pathway aaus00785
Organism: Alteromonas australica DE170 (Prokaryotes > Bacteria > other Gammaproteobacteria > Alteromonas)
Genes are placed on KEGG's reference pathway by orthology. The organism may not use every step.
Class: Metabolism > Metabolism of cofactors and vitamins

## Pyruvate oxidation, pyruvate => acetyl-CoA (module M00307, complete in this genome)
1. Pyruvate + Thiamin diphosphate => 2-(alpha-Hydroxyethyl)thiamine diphosphate. Pyruvate + Thiamin diphosphate <=> 2-(alpha-Hydroxyethyl)thiamine diphosphate + CO2 (R00014, EC 1.2.4.1). Catalysed by pyruvate dehydrogenase E1 component: aceE (EP12_14870).
2. 2-(alpha-Hydroxyethyl)thiamine diphosphate + Enzyme N6-(lipoyl)lysine <=> [Dihydrolipoyllysine-residue acetyltransferase] S-acetyldihydrolipoyllysine + Thiamin diphosphate (R03270, EC 1.2.4.1). Catalysed by pyruvate dehydrogenase E1 component: aceE.
3. [Dihydrolipoyllysine-residue acetyltransferase] S-acetyldihydrolipoyllysine => Acetyl-CoA + Enzyme N6-(dihydrolipoyl)lysine. Acetyl-CoA + Enzyme N6-(dihydrolipoyl)lysine <=> CoA + [Dihydrolipoyllysine-residue acetyltransferase] S-acetyldihydrolipoyllysine (R02569, EC 2.3.1.12). Catalysed by pyruvate dehydrogenase E2 component (dihydrolipoyllysine-residue acetyltransferase): aceF (EP12_14865).
* Alternative to steps 1-3: Pyruvate => Acetyl-CoA. Pyruvate + CoA + NAD+ <=> Acetyl-CoA + CO2 + NADH + H+ (R00209, EC 1.2.1.104). Catalysed by pyruvate dehydrogenase E1 component: aceE; dihydrolipoyl dehydrogenase: EP12_14860; pyruvate dehydrogenase E2 component (dihydrolipoyllysine-residue acetyltransferase): aceF.
4. Enzyme N6-(dihydrolipoyl)lysine <=> Enzyme N6-(lipoyl)lysine. Enzyme N6-(dihydrolipoyl)lysine + NAD+ <=> Enzyme N6-(lipoyl)lysine + NADH + H+ (R07618, EC 1.8.1.4). Catalysed by dihydrolipoyl dehydrogenase: EP12_14860.

## Lipoic acid biosynthesis, plants and bacteria, octanoyl-ACP => dihydrolipoyl-E2/H (module M00881, complete in this genome)
1. Octanoyl-[acp] => [Lipoyl-carrier protein E2]-N6-octanoyl-L-lysine. Octanoyl-[acp] + Lipoyl-carrier protein E2 <=> [Lipoyl-carrier protein E2]-N6-octanoyl-L-lysine + Acyl-carrier protein (R12427, EC 2.3.1.181). Catalysed by lipoyl(octanoyl) transferase: EP12_09305.
2. [Lipoyl-carrier protein E2]-N6-octanoyl-L-lysine => Enzyme N6-(dihydrolipoyl)lysine. [Lipoyl-carrier protein E2]-N6-octanoyl-L-lysine + [Fe-S] cluster scaffold protein carrying a [4Fe-4S]2+ cluster + 2 S-Adenosyl-L-methionine + 2 Reduced [2Fe-2S] ferredoxin + 8 H+ <=> Enzyme N6-(dihydrolipoyl)lysine + [Fe-S] cluster scaffold protein + 2 Hydrogen sulfide + 4 Fe2+ + 2 L-Methionine + 2 5'-Deoxyadenosine + 2 Oxidized [2Fe-2S] ferredoxin (R12423, EC 2.8.1.8). Catalysed by lipoyl synthase: EP12_09300.
3. From the substrate of step 1: Octanoyl-[acp] => [Glycine cleavage system H]-N6-octanoyl-L-lysine. Octanoyl-[acp] + Glycine cleavage system H <=> [Glycine cleavage system H]-N6-octanoyl-L-lysine + Acyl-carrier protein (R12428, EC 2.3.1.181). Catalysed by lipoyl(octanoyl) transferase: EP12_09305.
4. [Glycine cleavage system H]-N6-octanoyl-L-lysine => Dihydrolipoylprotein. [Glycine cleavage system H]-N6-octanoyl-L-lysine + [Fe-S] cluster scaffold protein carrying a [4Fe-4S]2+ cluster + 2 S-Adenosyl-L-methionine + 2 Reduced [2Fe-2S] ferredoxin + 8 H+ <=> Dihydrolipoylprotein + [Fe-S] cluster scaffold protein + 2 Hydrogen sulfide + 4 Fe2+ + 2 L-Methionine + 2 5'-Deoxyadenosine + 2 Oxidized [2Fe-2S] ferredoxin (R12424, EC 2.8.1.8). Catalysed by lipoyl synthase: EP12_09300.

## Glycine cleavage system (module M00621, complete in this genome)
1. Glycine + Lipoylprotein <=> [Protein]-S8-aminomethyldihydrolipoyllysine + CO2 (R03425, EC 1.4.4.2). Catalysed by glycine cleavage system P protein (glycine dehydrogenase): EP12_14750.
2. [Protein]-S8-aminomethyldihydrolipoyllysine + Tetrahydrofolate <=> Dihydrolipoylprotein + 5,10-Methylenetetrahydrofolate + Ammonia (R04125, EC 2.1.2.10). Catalysed by glycine cleavage system T protein (aminomethyltransferase): gcvT (EP12_14760).
3. Dihydrolipoylprotein <=> Lipoylprotein. Dihydrolipoylprotein + NAD+ <=> Lipoylprotein + NADH + H+ (R03815, EC 1.8.1.4). Catalysed by dihydrolipoyl dehydrogenase: EP12_14860.
4. From the substrate of step 2: Glycine + Tetrahydrofolate => Ammonia + 5,10-Methylenetetrahydrofolate. Glycine + Tetrahydrofolate + NAD+ <=> 5,10-Methylenetetrahydrofolate + Ammonia + CO2 + NADH + H+ (R01221, EC 1.4.1.27). Catalysed by glycine cleavage system P protein (glycine dehydrogenase): EP12_14750; dihydrolipoyl dehydrogenase: EP12_14860; glycine cleavage system T protein (aminomethyltransferase): gcvT; glycine cleavage system H protein: EP12_14755.

## Further reactions
* Links Enzyme N6-(dihydrolipoyl)lysine + 2-Methylpropanoyl-CoA and [Dihydrolipoyllysine-residue (2-methylpropanoyl)transferase] S-(2-methylpropanoyl)dihydrolipoyllysine. 2-Methylpropanoyl-CoA + Enzyme N6-(dihydrolipoyl)lysine <=> CoA + [Dihydrolipoyllysine-residue (2-methylpropanoyl)transferase] S-(2-methylpropanoyl)dihydrolipoyllysine (R02662, EC 2.3.1.168). Catalysed by 2-oxoisovalerate dehydrogenase E2 component (dihydrolipoyl transacylase): EP12_10205.
* Links Enzyme N6-(dihydrolipoyl)lysine + (S)-2-Methylbutanoyl-CoA and [Dihydrolipoyllysine-residue (2-methylpropanoyl)transferase] S-(2-methylbutanoyl)dihydrolipoyllysine. (S)-2-Methylbutanoyl-CoA + Enzyme N6-(dihydrolipoyl)lysine <=> CoA + [Dihydrolipoyllysine-residue (2-methylpropanoyl)transferase] S-(2-methylbutanoyl)dihydrolipoyllysine (R03174, EC 2.3.1.168). Catalysed by 2-oxoisovalerate dehydrogenase E2 component (dihydrolipoyl transacylase): EP12_10205.
* Links Enzyme N6-(dihydrolipoyl)lysine + 3-Methylbutanoyl-CoA and [Dihydrolipoyllysine-residue (2-methylpropanoyl)transferase] S-(3-methylbutanoyl)dihydrolipoyllysine. 3-Methylbutanoyl-CoA + Enzyme N6-(dihydrolipoyl)lysine <=> CoA + [Dihydrolipoyllysine-residue (2-methylpropanoyl)transferase] S-(3-methylbutanoyl)dihydrolipoyllysine (R04097, EC 2.3.1.168). Catalysed by 2-oxoisovalerate dehydrogenase E2 component (dihydrolipoyl transacylase): EP12_10205.
* 2-Oxoglutarate + Thiamin diphosphate => 3-Carboxy-1-hydroxypropyl-ThPP. 2-Oxoglutarate + Thiamin diphosphate <=> 3-Carboxy-1-hydroxypropyl-ThPP + CO2 (R00621, EC 1.2.4.2). Catalysed by 2-oxoglutarate dehydrogenase E1 component: EP12_09730.
* 3-Carboxy-1-hydroxypropyl-ThPP + Enzyme N6-(lipoyl)lysine <=> [Dihydrolipoyllysine-residue succinyltransferase] S-succinyldihydrolipoyllysine + Thiamin diphosphate (R03316, EC 1.2.4.2). Catalysed by 2-oxoglutarate dehydrogenase E1 component: EP12_09730.
* Links Thiamin diphosphate + 3-Methyl-2-oxobutanoic acid and 2-Methyl-1-hydroxypropyl-ThPP. 3-Methyl-2-oxobutanoic acid + Thiamin diphosphate <=> 2-Methyl-1-hydroxypropyl-ThPP + CO2 (R07599, EC 1.2.4.4). Catalysed by 2-oxoisovalerate dehydrogenase E1 component subunit alpha: EP12_10195; 2-oxoisovalerate dehydrogenase E1 component subunit beta: EP12_10200.
* Links 2-Methyl-1-hydroxypropyl-ThPP + Enzyme N6-(lipoyl)lysine and Thiamin diphosphate + [Dihydrolipoyllysine-residue (2-methylpropanoyl)transferase] S-(2-methylpropanoyl)dihydrolipoyllysine. 2-Methyl-1-hydroxypropyl-ThPP + Enzyme N6-(lipoyl)lysine <=> [Dihydrolipoyllysine-residue (2-methylpropanoyl)transferase] S-(2-methylpropanoyl)dihydrolipoyllysine + Thiamin diphosphate (R07600, EC 1.2.4.4). Catalysed by 2-oxoisovalerate dehydrogenase E1 component subunit alpha: EP12_10195; 2-oxoisovalerate dehydrogenase E1 component subunit beta: EP12_10200.
* Links Thiamin diphosphate + 4-Methyl-2-oxopentanoate and 3-Methyl-1-hydroxybutyl-ThPP. 4-Methyl-2-oxopentanoate + Thiamin diphosphate <=> 3-Methyl-1-hydroxybutyl-ThPP + CO2 (R07601, EC 1.2.4.4). Catalysed by 2-oxoisovalerate dehydrogenase E1 component subunit alpha: EP12_10195; 2-oxoisovalerate dehydrogenase E1 component subunit beta: EP12_10200.
* Links 3-Methyl-1-hydroxybutyl-ThPP + Enzyme N6-(lipoyl)lysine and Thiamin diphosphate + [Dihydrolipoyllysine-residue (2-methylpropanoyl)transferase] S-(3-methylbutanoyl)dihydrolipoyllysine. 3-Methyl-1-hydroxybutyl-ThPP + Enzyme N6-(lipoyl)lysine <=> [Dihydrolipoyllysine-residue (2-methylpropanoyl)transferase] S-(3-methylbutanoyl)dihydrolipoyllysine + Thiamin diphosphate (R07602, EC 1.2.4.4). Catalysed by 2-oxoisovalerate dehydrogenase E1 component subunit alpha: EP12_10195; 2-oxoisovalerate dehydrogenase E1 component subunit beta: EP12_10200.
* Links Thiamin diphosphate + (S)-3-Methyl-2-oxopentanoic acid and 2-Methyl-1-hydroxybutyl-ThPP. (S)-3-Methyl-2-oxopentanoic acid + Thiamin diphosphate <=> 2-Methyl-1-hydroxybutyl-ThPP + CO2 (R07603, EC 1.2.4.4). Catalysed by 2-oxoisovalerate dehydrogenase E1 component subunit alpha: EP12_10195; 2-oxoisovalerate dehydrogenase E1 component subunit beta: EP12_10200.
* Links 2-Methyl-1-hydroxybutyl-ThPP + Enzyme N6-(lipoyl)lysine and Thiamin diphosphate + [Dihydrolipoyllysine-residue (2-methylpropanoyl)transferase] S-(2-methylbutanoyl)dihydrolipoyllysine. 2-Methyl-1-hydroxybutyl-ThPP + Enzyme N6-(lipoyl)lysine <=> [Dihydrolipoyllysine-residue (2-methylpropanoyl)transferase] S-(2-methylbutanoyl)dihydrolipoyllysine + Thiamin diphosphate (R07604, EC 1.2.4.4). Catalysed by 2-oxoisovalerate dehydrogenase E1 component subunit alpha: EP12_10195; 2-oxoisovalerate dehydrogenase E1 component subunit beta: EP12_10200.
* [Dihydrolipoyllysine-residue succinyltransferase] S-glutaryldihydrolipoyllysine => Enzyme N6-(dihydrolipoyl)lysine + Glutaryl-CoA. Glutaryl-CoA + Enzyme N6-(dihydrolipoyl)lysine <=> CoA + [Dihydrolipoyllysine-residue succinyltransferase] S-glutaryldihydrolipoyllysine (R02571, EC 2.3.1.61). Catalysed by 2-oxoglutarate dehydrogenase E2 component (dihydrolipoamide succinyltransferase): EP12_09735.
* [Dihydrolipoyllysine-residue succinyltransferase] S-succinyldihydrolipoyllysine => Succinyl-CoA + Enzyme N6-(dihydrolipoyl)lysine. Succinyl-CoA + Enzyme N6-(dihydrolipoyl)lysine <=> CoA + [Dihydrolipoyllysine-residue succinyltransferase] S-succinyldihydrolipoyllysine (R02570, EC 2.3.1.61). Catalysed by 2-oxoglutarate dehydrogenase E2 component (dihydrolipoamide succinyltransferase): EP12_09735.

## Modules complete in this genome
* Glycine cleavage system (M00621)
* Pyruvate oxidation, pyruvate => acetyl-CoA (M00307)
* Lipoic acid biosynthesis, plants and bacteria, octanoyl-ACP => dihydrolipoyl-E2/H (M00881)
